# De Novo Triacylglycerol Biosynthesis TG(i-22:0/i-13:0/i-16:0) (SMP0104328, PW105368)

Organism: Mus musculus
Category: Metabolic

## Description
A triglyceride (TG, triacylglycerol, TAG, or triacylglyceride) is an ester derived from glycerol and three fatty acids. Triglycerides are the main constituents of body fat in humans and other animals, as well as vegetable fat. They are also present in the blood to enable the bidirectional transference of adipose fat and blood glucose from the liver, and are a major component of human skin oils (Wikipedia). De novo biosynthesis of triglycerides is also known as the phosphatidic acid pathway, and it is mainly associated with the liver and adipose tissue. All membrane-localized enzymes are coloured dark green in the image. First, dihydroxyacetone phosphate (or glycerone phosphate) from glycolysis is used by the cytosolic enzyme glycerol-3-phosphate dehydrogenase [NAD(+)] to synthesize sn-glycerol 3-phosphate. Second, the mitochondrial outer membrane enzyme glycerol-3-phosphate acyltransferase esterifies an acyl-group to the sn-1 position of sn-glycerol 3-phosphate to form 1-acyl-sn-glycerol 3-phosphate (lysophosphatidic acid or LPA). The next three steps are localized to the endoplasmic reticulum membrane. The enzyme 1-acyl-sn-glycerol-3-phosphate acyltransferase converts LPA into phosphatidic acid (1,2-diacyl-sn-glycerol 3-phosphate) by esterifying an acyl-group to the sn-2 position of the glycerol backbone. Next, magnesium-dependent phosphatidate phosphatase catalyzes the conversion of phosphatidic acid into diacylglycerol. Last, the enzyme diacylglycerol O-acyltransferase synthesizes triacylglycerol from diacylglycerol and a fatty acyl-CoA.

## Steps
1. NADH + Dihydroxyacetone phosphate + Hydrogen Ion => NAD + Glycerol 3-phosphate; catalyst: Glycerol-3-phosphate dehydrogenase [NAD(+)], cytoplasmic (Gpd1)
2. Isodocosanoyl-CoA + Glycerol 3-phosphate => Coenzyme A + LPA(i-22:0/0:0); catalyst: Glycerol-3-phosphate acyltransferase 1, mitochondrial (Gpam)
3. Transport: LPA(i-22:0/0:0) [Mitochondrial Outer Membrane] => LPA(i-22:0/0:0) [Endoplasmic Reticulum Membrane]
4. LPA(i-22:0/0:0) + Isotridecanoyl-CoA => Coenzyme A + PA(i-22:0/i-13:0); catalyst: 1-acyl-sn-glycerol-3-phosphate acyltransferase beta (Agpat2)
5. Water + PA(i-22:0/i-13:0) => DG(i-22:0/i-13:0/0:0) + Phosphate; catalyst: Phosphatidate phosphatase LPIN1 (Lpin1)
6. Isohexadecanoyl-CoA + DG(i-22:0/i-13:0/0:0) => Coenzyme A + TG(i-22:0/i-13:0/i-16:0); catalyst: Diacylglycerol O-acyltransferase 1 (Dgat1)

## Linked pathways
Glycolysis via Dihydroxyacetone phosphate

## Proteins
Diacylglycerol O-acyltransferase 1 (Dgat1, Q9Z2A7); Glycerol-3-phosphate acyltransferase 1, mitochondrial (Gpam, Q61586); Phosphatidate phosphatase LPIN1 (Lpin1, Q91ZP3); 1-acyl-sn-glycerol-3-phosphate acyltransferase beta (Agpat2, Q8K3K7); Glycerol-3-phosphate dehydrogenase [NAD(+)], cytoplasmic (Gpd1, P13707)

## Metabolites
Coenzyme A; DG(i-22:0/i-13:0/0:0); Dihydroxyacetone phosphate; Glycerol 3-phosphate; Hydrogen Ion; Isodocosanoyl-CoA; Isohexadecanoyl-CoA; Isotridecanoyl-CoA; LPA(i-22:0/0:0); NAD; NADH; PA(i-22:0/i-13:0); Phosphate; TG(i-22:0/i-13:0/i-16:0); Water